Transport, Inner Membrane in an organism or community that the file does not name (part 1 of 2)
Subsystem of SRR9274794.asm1 (Gibbons-Lab/2021_microbiome_course_data), a genome-scale metabolic model of an organism or community that the file does not name. It holds 204 reactions and 95 genes.
The model file names no subsystems; reactions are grouped by the subsystem or pathway that their identifiers have in BiGG, VMH, KEGG or MetaCyc, so a group may be only a fragment of its pathway.

1. 1,2 diacylglycerol transport via flipping (periplasm to cytoplasm, n-C14:0)
   1,2-Diacyl-sn-glycerol (ditetradecanoyl, n-C14:0) [periplasm] -> 1,2-Diacyl-sn-glycerol (ditetradecanoyl, n-C14:0) [cytosol]

2. 1,2 diacylglycerol transport via flipping (periplasm to cytoplasm, n-C14:1)
   1,2-Diacyl-sn-glycerol (ditetradec-7-enoyl, n-C14:1) [periplasm] -> 1,2-Diacyl-sn-glycerol (ditetradec-7-enoyl, n-C14:1) [cytosol]

3. 1,2 diacylglycerol transport via flipping (periplasm to cytoplasm, n-C16:0)
   1,2-Diacyl-sn-glycerol (dihexadecanoyl, n-C16:0) [periplasm] -> 1,2-Diacyl-sn-glycerol (dihexadecanoyl, n-C16:0) [cytosol]

4. 1,2 diacylglycerol transport via flipping (periplasm to cytoplasm, n-C16:1)
   1,2-Diacyl-sn-glycerol (dihexadec-9-enoyl, n-C16:1) [periplasm] -> 1,2-Diacyl-sn-glycerol (dihexadec-9-enoyl, n-C16:1) [cytosol]

5. 1,2 diacylglycerol transport via flipping (periplasm to cytoplasm, n-C18:0)
   1,2-Diacyl-sn-glycerol (dioctadecanoyl, n-C18:0) [periplasm] -> 1,2-Diacyl-sn-glycerol (dioctadecanoyl, n-C18:0) [cytosol]

6. 1,2 diacylglycerol transport via flipping (periplasm to cytoplasm, n-C18:1)
   1,2-Diacyl-sn-glycerol (dioctadec-11-enoyl, n-C18:1) [periplasm] -> 1,2-Diacyl-sn-glycerol (dioctadec-11-enoyl, n-C18:1) [cytosol]

7. 2 5 diketo D gluconate transport via proton symport  reversible  periplasm
   2,5-diketo-D-gluconate [periplasm] + H+ [periplasm] -> 2,5-diketo-D-gluconate [cytosol] + H+ [cytosol]

8. 2-Acyl-sn-glycero-3-phosphoethanolamine (n-C12:0) transporter via facilitated diffusion (periplasm)
   2-Acyl-sn-glycero-3-phosphoethanolamine (n-C12:0) [periplasm] -> 2-Acyl-sn-glycero-3-phosphoethanolamine (n-C12:0) [cytosol]

9. 2-Acyl-sn-glycero-3-phosphoethanolamine (n-C14:0) transporter via facilitated diffusion (periplasm)
   2-Acyl-sn-glycero-3-phosphoethanolamine (n-C14:0) [periplasm] -> 2-Acyl-sn-glycero-3-phosphoethanolamine (n-C14:0) [cytosol]

10. 2-Acyl-sn-glycero-3-phosphoethanolamine (n-C14:1) transporter via facilitated diffusion (periplasm)
   2-Acyl-sn-glycero-3-phosphoethanolamine (n-C14:1) [periplasm] -> 2-Acyl-sn-glycero-3-phosphoethanolamine (n-C14:1) [cytosol]

11. 2-Acyl-sn-glycero-3-phosphoethanolamine (n-C16:0) transporter via facilitated diffusion (periplasm)
   2-Acyl-sn-glycero-3-phosphoethanolamine (n-C16:0) [periplasm] -> 2-Acyl-sn-glycero-3-phosphoethanolamine (n-C16:0) [cytosol]

12. 2-Acyl-sn-glycero-3-phosphoethanolamine (n-C16:1) transporter via facilitated diffusion (periplasm)
   2-Acyl-sn-glycero-3-phosphoethanolamine (n-C16:1) [periplasm] -> 2-Acyl-sn-glycero-3-phosphoethanolamine (n-C16:1) [cytosol]

13. 2-Acyl-sn-glycero-3-phosphoethanolamine (n-C18:0) transporter via facilitated diffusion (periplasm)
   2-Acyl-sn-glycero-3-phosphoethanolamine (n-C18:0) [periplasm] -> 2-Acyl-sn-glycero-3-phosphoethanolamine (n-C18:0) [cytosol]

14. 2-Acyl-sn-glycero-3-phosphoethanolamine (n-C18:1) transporter via facilitated diffusion (periplasm)
   2-Acyl-sn-glycero-3-phosphoethanolamine (n-C18:1) [periplasm] -> 2-Acyl-sn-glycero-3-phosphoethanolamine (n-C18:1) [cytosol]

15. 2-Acyl-sn-glycero-3-phosphoglycerol (n-C12:0) transporter via facilitated diffusion (periplasm)
   2-Acyl-sn-glycero-3-phosphoglycerol (n-C12:0) [periplasm] -> 2-Acyl-sn-glycero-3-phosphoglycerol (n-C12:0) [cytosol]

16. 2-Acyl-sn-glycero-3-phosphoglycerol (n-C14:0) transporter via facilitated diffusion (periplasm)
   2-Acyl-sn-glycero-3-phosphoglycerol (n-C14:0) [periplasm] -> 2-Acyl-sn-glycero-3-phosphoglycerol (n-C14:0) [cytosol]

17. 2-Acyl-sn-glycero-3-phosphoglycerol (n-C14:1) transporter via facilitated diffusion (periplasm)
   2-Acyl-sn-glycero-3-phosphoglycerol (n-C14:1) [periplasm] -> 2-Acyl-sn-glycero-3-phosphoglycerol (n-C14:1) [cytosol]

18. 2-Acyl-sn-glycero-3-phosphoglycerol (n-C16:0) transporter via facilitated diffusion (periplasm)
   2-Acyl-sn-glycero-3-phosphoglycerol (n-C16:0) [periplasm] -> 2-Acyl-sn-glycero-3-phosphoglycerol (n-C16:0) [cytosol]

19. 2-Acyl-sn-glycero-3-phosphoglycerol (n-C16:1) transporter via facilitated diffusion (periplasm)
   2-Acyl-sn-glycero-3-phosphoglycerol (n-C16:1) [periplasm] -> 2-Acyl-sn-glycero-3-phosphoglycerol (n-C16:1) [cytosol]

20. 2-Acyl-sn-glycero-3-phosphoglycerol (n-C18:0) transporter via facilitated diffusion (periplasm)
   2-Acyl-sn-glycero-3-phosphoglycerol (n-C18:0) [periplasm] -> 2-Acyl-sn-glycero-3-phosphoglycerol (n-C18:0) [cytosol]

21. 2-Acyl-sn-glycero-3-phosphoglycerol (n-C18:1) transporter via facilitated diffusion (periplasm)
   2-Acyl-sn-glycero-3-phosphoglycerol (n-C18:1) [periplasm] -> 2-Acyl-sn-glycero-3-phosphoglycerol (n-C18:1) [cytosol]

22. 2 ketogluconate transporter
   2-Dehydro-D-gluconate [periplasm] + H+ [periplasm] -> 2-Dehydro-D-gluconate [cytosol] + H+ [cytosol]

23. 3OXOADPt LPAREN pp RPAREN
   3-Oxoadipate [periplasm] + H+ [periplasm] -> 3-Oxoadipate [cytosol] + H+ [cytosol]
   Genes: k141_13_41

24. 4-aminobutyrate transport in via proton symport (periplasm)
   4-Aminobutanoate [periplasm] + H+ [periplasm] -> 4-Aminobutanoate [cytosol] + H+ [cytosol]
   Genes: k141_10_41

25. N-Acetyl-D-glucosamine transport via PEP:Pyr PTS  (periplasm)
   N-Acetyl-D-glucosamine [periplasm] + Phosphoenolpyruvate [cytosol] -> N-Acetyl-D-glucosamine 6-phosphate [cytosol] + Pyruvate [cytosol]
   Genes: k141_14_3 or k141_48_119 or (k141_14_3 and k141_48_119)

26. Adenine transport via proton symport (reversible) (periplasm)
   Adenine [periplasm] + H+ [periplasm] -> Adenine [cytosol] + H+ [cytosol]
   Genes: k141_34_45 or k141_53_7

27. AEP transport via ABC system periplasm
   2-Aminoethylphosphonate [periplasm] + ATP [cytosol] + H2O [cytosol] -> 2-Aminoethylphosphonate [cytosol] + ADP [cytosol] + H+ [cytosol] + Phosphate [cytosol]
   Genes: k141_34_23 or k141_48_68

28. 2-oxoglutarate reversible transport via symport (periplasm)
   2-Oxoglutarate [periplasm] + H+ [periplasm] -> 2-Oxoglutarate [cytosol] + H+ [cytosol]
   Genes: k141_13_41

29. D-alanyl-D-alanine (DalaDala) transport via ABC system (periplasm)
   D-Alanyl-D-alanine [periplasm] + ATP [cytosol] + H2O [cytosol] -> ADP [cytosol] + D-Alanyl-D-alanine [cytosol] + H+ [cytosol] + Phosphate [cytosol]
   Genes: (k141_76_112 and k141_76_113) or (k141_44_102 and k141_76_112 and k141_76_113) or (k141_34_40 and k141_44_102 and k141_44_61 and k141_76_111) or (k141_44_100 and k141_44_102 and k141_44_60 and k141_44_61) or (k141_44_102 and k141_44_60 and k141_44_61 and k141_76_112) or (k141_34_40 and k141_44_102 and k141_44_61 and k141_76_111 and k141_76_115) or (k141_44_100 and k141_44_102 and k141_44_60 and k141_44_61 and k141_44_63)

30. L-alanine transport via ABC system (periplasm)
   L-Alanine [periplasm] + ATP [cytosol] + H2O [cytosol] -> ADP [cytosol] + L-Alanine [cytosol] + H+ [cytosol] + Phosphate [cytosol]
   Genes: k141_14_94 and k141_14_95 and k141_14_96 and k141_14_97

31. L-alanine transport in via proton symport (periplasm)
   L-Alanine [periplasm] + H+ [periplasm] -> L-Alanine [cytosol] + H+ [cytosol]
   Genes: k141_59_20

32. Arbutin transport via PEP:Pyr PTS (periplasm)
   Arbutin [periplasm] + Phosphoenolpyruvate [cytosol] -> Arbutin 6-phosphate [cytosol] + Pyruvate [cytosol]
   Genes: k141_48_119 or (k141_14_3 and k141_48_119)

33. L-arabinose transport via ABC system (periplasm), EC 3.6.3.17
   L-Arabinose [periplasm] + ATP [cytosol] + H2O [cytosol] -> ADP [cytosol] + L-Arabinose [cytosol] + H+ [cytosol] + Phosphate [cytosol]
   Genes: k141_13_61 or k141_14_62 or k141_14_65

34. L-arabinose transport via proton symport (periplasm)
   L-Arabinose [periplasm] + H+ [periplasm] -> L-Arabinose [cytosol] + H+ [cytosol]
   Genes: k141_14_2

35. L-arginine transport via ABC system (periplasm), EC 3.6.3.21
   L-Arginine [periplasm] + ATP [cytosol] + H2O [cytosol] -> ADP [cytosol] + L-Arginine [cytosol] + H+ [cytosol] + Phosphate [cytosol]
   Genes: k141_76_72 or (k141_28_20 and k141_46_3) or (k141_46_3 and k141_76_72) or (k141_13_48 and k141_13_50 and k141_28_21) or (k141_13_51 and k141_28_20 and k141_76_27) or (k141_28_20 and k141_46_4 and k141_76_27) or (k141_46_3 and k141_46_4 and k141_76_72)

36. L lysine transport in via proton symport  periplasm
   L-Arginine [periplasm] + H+ [periplasm] -> L-Arginine [cytosol] + H+ [cytosol]
   Genes: k141_64_40

37. L-asparagine reversible transport via proton symport (periplasm)
   L-Asparagine [periplasm] + H+ [periplasm] -> L-Asparagine [cytosol] + H+ [cytosol]
   Genes: k141_64_40

38. Arsenite transporter via sodium antiport (periplasm)
   Arsenite [cytosol] + Sodium [periplasm] -> Arsenite [periplasm] + Sodium [cytosol]
   Genes: k141_40_3

39. L-aspartate transport via ABC system (periplasm), EC 3.6.3.21
   L-Aspartate [periplasm] + ATP [cytosol] + H2O [cytosol] -> ADP [cytosol] + L-Aspartate [cytosol] + H+ [cytosol] + Phosphate [cytosol]
   Genes: (k141_13_48 and k141_13_50) or (k141_13_48 and k141_76_72) or (k141_13_48 and k141_13_50 and k141_28_21) or (k141_13_48 and k141_13_50 and k141_76_72)

40. L-aspartate uptake via facillitated diffusion
   L-Aspartate [periplasm] <-> L-Aspartate [cytosol]

41. Beta-alanine transport in via proton symport (periplasm)
   Beta-Alanine [periplasm] + H+ [periplasm] -> Beta-Alanine [cytosol] + H+ [cytosol]
   Genes: k141_10_41 or k141_59_20

42. Bicarbonate transport via ABC system (periplasm)
   ATP [cytosol] + H2O [cytosol] + Bicarbonate [periplasm] -> ADP [cytosol] + H+ [cytosol] + Bicarbonate [cytosol] + Phosphate [cytosol]
   Genes: k141_34_40

43. Calcium transport via ABC system (periplasm), EC 3.6.3.8
   ATP [cytosol] + Calcium [periplasm] + H2O [cytosol] -> ADP [cytosol] + Calcium [cytosol] + H+ [cytosol] + Phosphate [cytosol]
   Genes: k141_37_18 or k141_44_54

44. Lysine/Cadaverine antiporter (periplasm)
   1,5-Diaminopentane [cytosol] + H+ [periplasm] + L-Lysine [periplasm] -> 1,5-Diaminopentane [periplasm] + H+ [cytosol] + L-Lysine [cytosol]

45. Cellobiose transport via PEPPyr PTS
   Cellobiose [extracellular space] + Phosphoenolpyruvate [cytosol] -> 6-Phospho-beta-D-glucosyl-(1,4)-D-glucose [cytosol] + Pyruvate [cytosol]
   Genes: k141_48_119 or (k141_14_3 and k141_48_119)

46. L-Cysteinylglycine (Cys-Gly) transport via ABC system (periplasm)
   ATP [cytosol] + Cys Gly [periplasm] + H2O [cytosol] -> ADP [cytosol] + Cys Gly [cytosol] + H+ [cytosol] + Phosphate [cytosol]
   Genes: (k141_34_40 and k141_44_102 and k141_44_61 and k141_76_111) or (k141_44_100 and k141_44_102 and k141_44_60 and k141_44_61) or (k141_44_102 and k141_44_60 and k141_44_61 and k141_76_112) or (k141_34_40 and k141_44_102 and k141_44_61 and k141_76_111 and k141_76_115) or (k141_44_100 and k141_44_102 and k141_44_60 and k141_44_61 and k141_44_63)

47. Chitobiose transport via PEP:Pyr PTS (periplasm)
   N,N'-diacetylchitobiose [periplasm] + Phosphoenolpyruvate [cytosol] -> Diacetylchitobiose-6-phosphate [cytosol] + Pyruvate [cytosol]
   Genes: k141_48_119

48. Citrate proton symport periplasm
   Citrate [periplasm] + H+ [periplasm] -> Citrate [cytosol] + H+ [cytosol]
   Genes: k141_13_41 or k141_19_59

49. Chloramphenicol transport via diffusion  periplasm to cytosol
   Chloramphenicol [periplasm] -> Chloramphenicol [cytosol]

50. CO2 transporter via diffusion (periplasm)
   CO2 [periplasm] <-> CO2 [cytosol]
   Genes: none (spontaneous)

51. Creatine transport via proton symport  reversible  periplasm
   Creatine cytosol [periplasm] + H+ [periplasm] -> Creatine cytosol [cytosol] + H+ [cytosol]
   Genes: k141_13_41

52. L-carnitine transport via ABC system (periplasm)
   ATP [cytosol] + L-Carnitine [periplasm] + H2O [cytosol] -> ADP [cytosol] + L-Carnitine [cytosol] + H+ [cytosol] + Phosphate [cytosol]
   Genes: k141_9_8

53. L-carnitine outward transport (H+ antiport)
   L-Carnitine [periplasm] + H+ [periplasm] -> L-Carnitine [cytosol] + H+ [cytosol]
   Genes: k141_13_41

54. Cretinine transport via proton symport  reversible  periplasm
   Creatinine [periplasm] + H+ [periplasm] -> Creatinine [cytosol] + H+ [cytosol]

55. Crotonobetaine transport via ABC system (periplasm)
   ATP [cytosol] + Crotonobetaine [periplasm] + H2O [cytosol] -> ADP [cytosol] + Crotonobetaine [cytosol] + H+ [cytosol] + Phosphate [cytosol]
   Genes: k141_9_8

56. Cronobetaine outward transport (H+ antiport)
   Crotonobetaine [periplasm] + H+ [periplasm] <-> Crotonobetaine [cytosol] + H+ [cytosol]
   Genes: k141_13_41

57. Copper transport via ABC system (periplasm), EC 3.6.3.4
   ATP [cytosol] + Copper [periplasm] + H2O [cytosol] -> ADP [cytosol] + Copper [cytosol] + H+ [cytosol] + Phosphate [cytosol]
   Genes: k141_48_117 or (k141_40_71 and k141_4_10)

58. Co transport via diffusion (periplasm to cytosol)
   Carbon monoxide [periplasm] <-> Carbon monoxide [cytosol]
   Genes: none (spontaneous)

59. D-alanine transport via ABC peptide transporter
   D-Alanine [periplasm] + ATP [cytosol] + H2O [cytosol] -> ADP [cytosol] + D-Alanine [cytosol] + H+ [cytosol] + Phosphate [cytosol]
   Genes: k141_14_94 and k141_14_95 and k141_14_96 and k141_14_97

60. D-alanine transport in via proton symport (periplasm)
   D-Alanine [periplasm] + H+ [periplasm] -> D-Alanine [cytosol] + H+ [cytosol]
   Genes: k141_59_20

61. D-serine transport in via proton symport (periplasm)
   H+ [periplasm] + D-Serine [periplasm] -> H+ [cytosol] + D-Serine [cytosol]
   Genes: k141_59_20

62. 1-deoxy-d-xyluose transport
   1-deoxy-D-xylulose [periplasm] + H+ [periplasm] -> 1-deoxy-D-xylulose [cytosol] + H+ [cytosol]

63. Ethanolamine transport in via proton symport
   Ethanolamine [periplasm] + H+ [periplasm] -> Ethanolamine [cytosol] + H+ [cytosol]
   Genes: k141_76_104

64. Formaldehyde transport via diffusion (periplasm)
   Formaldehyde [periplasm] <-> Formaldehyde [cytosol]
   Genes: none (spontaneous)

65. Enterochelin transport2 via ABC system periplasm
   ATP [cytosol] + Enterochelin [cytosol] + H2O [cytosol] -> ADP [cytosol] + Enterochelin [periplasm] + H+ [cytosol] + Phosphate [cytosol]
   Genes: k141_7_1

66. Fructose transport via PEP:Pyr PTS (f6p generating) (periplasm)
   D-Fructose [periplasm] + Phosphoenolpyruvate [cytosol] -> D-Fructose 6-phosphate [cytosol] + Pyruvate [cytosol]
   Genes: k141_48_119

67. D-fructose transport via PEP:Pyr PTS (periplasm)
   D-Fructose [periplasm] + Phosphoenolpyruvate [cytosol] -> D-Fructose 1-phosphate [cytosol] + Pyruvate [cytosol]
   Genes: k141_48_119

68. Sn-glycerol-3-phosphocholine transport via ABC system (periplasm)
   ATP [cytosol] + Sn-Glycero-3-phosphocholine [periplasm] + H2O [cytosol] -> ADP [cytosol] + Sn-Glycero-3-phosphocholine [cytosol] + H+ [cytosol] + Phosphate [cytosol]
   Genes: (k141_14_10 and k141_37_13) or (k141_37_13 and k141_44_119) or (k141_2_11 and k141_37_13 and k141_76_123)

69. Sn-glycerol-3-phosphoethanolamine transport via ABC system (periplasm)
   ATP [cytosol] + Sn-Glycero-3-phosphoethanolamine [periplasm] + H2O [cytosol] -> ADP [cytosol] + Sn-Glycero-3-phosphoethanolamine [cytosol] + H+ [cytosol] + Phosphate [cytosol]
   Genes: (k141_14_10 and k141_37_13) or (k141_37_13 and k141_44_119) or (k141_2_11 and k141_37_13 and k141_76_123)

70. Sn-glycerol-3-phosphoglycerol transport via ABC system (periplasm)
   ATP [cytosol] + Glycerophosphoglycerol [periplasm] + H2O [cytosol] -> ADP [cytosol] + Glycerophosphoglycerol [cytosol] + H+ [cytosol] + Phosphate [cytosol]
   Genes: (k141_14_10 and k141_37_13) or (k141_37_13 and k141_44_119) or (k141_2_11 and k141_37_13 and k141_76_123)

71. Sn-glycerol-3-phosphoethanolamine transport via ABC system (periplasm)
   ATP [cytosol] + Sn-Glycero-3-phospho-1-inositol [periplasm] + H2O [cytosol] -> ADP [cytosol] + Sn-Glycero-3-phospho-1-inositol [cytosol] + H+ [cytosol] + Phosphate [cytosol]
   Genes: (k141_14_10 and k141_37_13) or (k141_37_13 and k141_44_119) or (k141_2_11 and k141_37_13 and k141_76_123)

72. Sn-glycerol-3-phosphoserine transport via ABC system (periplasm)
   ATP [cytosol] + Glycerophosphoserine [periplasm] + H2O [cytosol] -> ADP [cytosol] + Glycerophosphoserine [cytosol] + H+ [cytosol] + Phosphate [cytosol]
   Genes: (k141_14_10 and k141_37_13) or (k141_37_13 and k141_44_119) or (k141_2_11 and k141_37_13 and k141_76_123)

73. D-galactose transport via ABC system (periplasm), EC 3.6.3.17
   ATP [cytosol] + D-Galactose [periplasm] + H2O [cytosol] -> ADP [cytosol] + D-Galactose [cytosol] + H+ [cytosol] + Phosphate [cytosol]
   Genes: k141_13_62 or (k141_13_62 and k141_14_65) or (k141_14_65 and k141_14_66) or (k141_13_60 and k141_13_62 and k141_13_63) or (k141_13_60 and k141_13_61 and k141_13_62 and k141_13_63)

74. D-galactose transport in via proton symport (periplasm)
   D-Galactose [periplasm] + H+ [periplasm] -> D-Galactose [cytosol] + H+ [cytosol]
   Genes: k141_14_2

75. D-glucose transport via ABC system (periplasm), EC 3.6.3.17
   ATP [cytosol] + D-Glucose [periplasm] + H2O [cytosol] -> ADP [cytosol] + D-Glucose [cytosol] + H+ [cytosol] + Phosphate [cytosol]
   Genes: k141_13_62 or (k141_13_62 and k141_14_65) or (k141_14_65 and k141_14_66) or (k141_37_13 and k141_48_131)

76. D-glucose transport via PEP:Pyr PTS (periplasm)
   D-Glucose [periplasm] + Phosphoenolpyruvate [cytosol] -> D-Glucose 6-phosphate [cytosol] + Pyruvate [cytosol]
   Genes: k141_48_119

77. D-glucose transport in via proton symport (periplasm)
   D-Glucose [periplasm] + H+ [periplasm] -> D-Glucose [cytosol] + H+ [cytosol]
   Genes: k141_14_2

78. L-glutamine transport via ABC system (periplasm), EC 3.6.3.21
   ATP [cytosol] + L-Glutamine [periplasm] + H2O [cytosol] -> ADP [cytosol] + L-Glutamine [cytosol] + H+ [cytosol] + Phosphate [cytosol]
   Genes: (k141_13_48 and k141_76_71) or (k141_28_20 and k141_46_3) or (k141_13_48 and k141_28_21 and k141_76_71) or (k141_28_21 and k141_46_3 and k141_76_71)

79. Glutarate reversible transport via symport  periplasm
   Glutarate [periplasm] + H+ [periplasm] -> Glutarate [cytosol] + H+ [cytosol]
   Genes: k141_13_41

80. L-glutamate transport via ABC system (periplasm), EC 3.6.3.21
   ATP [cytosol] + L-Glutamate [periplasm] + H2O [cytosol] -> ADP [cytosol] + L-Glutamate [cytosol] + H+ [cytosol] + Phosphate [cytosol]
   Genes: (k141_13_48 and k141_13_50) or (k141_13_48 and k141_76_72) or (k141_13_48 and k141_13_50 and k141_28_21) or (k141_13_48 and k141_13_50 and k141_76_72)

81. Glyceraldehyde facilitated diffusion (periplasm)
   D-Glyceraldehyde [periplasm] <-> D-Glyceraldehyde [cytosol]
   Genes: k141_48_118

82. Sn-Glycerol 3-phosphate transport via ABC system (periplasm), EC 3.6.3.20
   ATP [cytosol] + Glycerol 3-phosphate [periplasm] + H2O [cytosol] -> ADP [cytosol] + Glycerol 3-phosphate [cytosol] + H+ [cytosol] + Phosphate [cytosol]
   Genes: (k141_14_10 and k141_37_13) or (k141_37_13 and k141_44_119) or (k141_2_11 and k141_37_13 and k141_76_123)

83. Glycerol transport via channel (periplasm)
   Glycerol [cytosol] <-> Glycerol [periplasm]
   Genes: k141_48_118 (can also be spontaneous)

84. Guanine transport in via proton symport (periplasm)
   Guanine [periplasm] + H+ [periplasm] -> Guanine [cytosol] + H+ [cytosol]
   Genes: k141_34_45 or k141_53_7

85. Guanine transport via diffusion (periplasm)
   Guanine [periplasm] <-> Guanine [cytosol]
   Genes: k141_19_43 or k141_53_7

86. H2O transport via diffusion (periplasm)
   H2O [periplasm] <-> H2O [cytosol]
   Genes: k141_10_17 or k141_48_118 (can also be spontaneous)

87. Mercury  Hg2  transport via diffusion  periplasm to cytoplasm
   Mercury charged 2 [periplasm] -> Mercury charged 2 [cytosol]

88. L-histidine transport via ABC system (periplasm), EC 3.6.3.21
   ATP [cytosol] + H2O [cytosol] + L-Histidine [periplasm] -> ADP [cytosol] + H+ [cytosol] + L-Histidine [cytosol] + Phosphate [cytosol]
   Genes: k141_76_72 or (k141_46_3 and k141_76_72) or (k141_13_48 and k141_13_50 and k141_28_21) or (k141_13_49 and k141_46_3 and k141_76_72) or (k141_14_94 and k141_14_95 and k141_14_96 and k141_14_97)

89. L-histidine reversible transport via proton symport (periplasm)
   H+ [periplasm] + L-Histidine [periplasm] -> H+ [cytosol] + L-Histidine [cytosol]
   Genes: k141_59_24

90. L-homoserineserine efflux via proton symport
   H+ [periplasm] + L-Homoserine [cytosol] -> H+ [cytosol] + L-Homoserine [periplasm]
   Genes: k141_16_34

91. Hypoxanthine transport in via proton symport (periplasm)
   H+ [periplasm] + Hypoxanthine [periplasm] -> H+ [cytosol] + Hypoxanthine [cytosol]
   Genes: k141_53_7

92. Hypoxanthine transport (periplasm)
   Hypoxanthine [periplasm] <-> Hypoxanthine [cytosol]
   Genes: k141_53_7

93. Isocitrate transport in via proton symport
   H+ [periplasm] + Isocitrate [periplasm] -> H+ [cytosol] + Isocitrate [cytosol]
   Genes: k141_19_59

94. L-lysine transport via ABC system (periplasm), EC 3.6.3.21
   ATP [cytosol] + H2O [cytosol] + L-Lysine [periplasm] -> ADP [cytosol] + H+ [cytosol] + L-Lysine [cytosol] + Phosphate [cytosol]
   Genes: k141_76_72 or (k141_13_48 and k141_28_20) or (k141_28_20 and k141_46_3) or (k141_46_3 and k141_76_72) or (k141_46_3 and k141_46_4 and k141_76_72) or (k141_13_51 and k141_28_20 and k141_28_23 and k141_46_3)

95. L-lysine transport in via proton symport (periplasm)
   H+ [periplasm] + L-Lysine [periplasm] -> H+ [cytosol] + L-Lysine [cytosol]
   Genes: k141_64_40

96. Maltohexaose transport via ABC system (periplasm)
   ATP [cytosol] + H2O [cytosol] + Maltohexaose [periplasm] -> ADP [cytosol] + H+ [cytosol] + Maltohexaose [cytosol] + Phosphate [cytosol]
   Genes: (k141_14_78 and k141_37_13) or (k141_37_13 and k141_9_8)

97. Maltose transport via ABC system (periplasm), EC 3.6.3.19
   ATP [cytosol] + H2O [cytosol] + Maltose [periplasm] -> ADP [cytosol] + H+ [cytosol] + Maltose [cytosol] + Phosphate [cytosol]
   Genes: (k141_14_78 and k141_37_13) or (k141_37_13 and k141_9_8)

98. Maltose transport via PEP:Pyr PTS (periplasm)
   Maltose [periplasm] + Phosphoenolpyruvate [cytosol] -> Maltose 6'-phosphate [cytosol] + Pyruvate [cytosol]
   Genes: k141_48_119

99. D-mannose transport via PEP:Pyr PTS (periplasm)
   D-Mannose [periplasm] + Phosphoenolpyruvate [cytosol] -> D-Mannose 6-phosphate [cytosol] + Pyruvate [cytosol]
   Genes: k141_48_119

100. Melibiose transport in via symport (periplasm)
   H+ [periplasm] + Melibiose [periplasm] -> H+ [cytosol] + Melibiose [cytosol]
   Genes: k141_28_50

101. Methanol reversible transport via diffusion (periplasm)
   Methanol [periplasm] <-> Methanol [cytosol]
   Genes: none (spontaneous)

102. D-methionine transport via ABC system (periplasm)
   ATP [cytosol] + H2O [cytosol] + D-Methionine [periplasm] -> ADP [cytosol] + H+ [cytosol] + D-Methionine [cytosol] + Phosphate [cytosol]
   Genes: k141_40_8 or (k141_40_8 and k141_40_9)

103. S-methylmethionine permease (periplasm)
   H+ [periplasm] + S-Methyl-L-methionine [periplasm] -> H+ [cytosol] + S-Methyl-L-methionine [cytosol]
   Genes: k141_64_40

104. Ammonium transport out via K+ antiport (periplasm)
   Potassium [cytosol] + Ammonium [periplasm] -> Potassium [periplasm] + Ammonium [cytosol]
   Genes: k141_48_143

105. Nitrate transport via ABC system (periplasm), EC 3.6.3.26
   ATP [cytosol] + H2O [cytosol] + Nitrate [periplasm] -> ADP [cytosol] + H+ [cytosol] + Nitrate [cytosol] + Phosphate [cytosol]
   Genes: k141_48_15